One subsystem of KBase model GCF_000270305.1, a genome-scale metabolic model of Clostridium sp. SY8519: 19 reactions and 19 genes.
The model file names no subsystems; reactions are grouped by the subsystem or pathway that their identifiers have in BiGG, VMH, KEGG or MetaCyc, so a group may be only a fragment of its pathway.

reaction | equation | compartment | EC | gene rule | PMID
ATP:shikimate 3-phosphotransferase | ATP + Shikimate <-> ADP + H+ + 3-phosphoshikimate | cytosol | 2.7.1.71 | CXIVA_RS12245 and CXIVA_RS05990 | -
Phosphoenolpyruvate:3-phosphoshikimate 5-O-(1-carboxyvinyl)-transferase | Phosphoenolpyruvate + 3-phosphoshikimate <-> Phosphate + 5-O--1-Carboxyvinyl-3-phosphoshikimate | cytosol | 2.5.1.19 | CXIVA_RS13315 | -
5-O-(1-Carboxyvinyl)-3-phosphoshikimate phosphate-lyase (chorismate-forming) | 5-O--1-Carboxyvinyl-3-phosphoshikimate -> Phosphate + Chorismate | cytosol | 4.2.3.5 | CXIVA_RS10985 | -
Chorismate pyruvate-lyase (amino-accepting) | L-Glutamine + Chorismate -> Pyruvate + L-Glutamate + H+ + Anthranilate | cytosol | 4.1.3.27 | CXIVA_RS11080 and CXIVA_RS11075 | -
N-(5-Phospho-D-ribosyl)anthranilate:pyrophosphate phosphoribosyl-transferase | Anthranilate + PRPP -> PPi + H+ + N-5-phosphoribosyl-anthranilate | cytosol | 2.4.2.18 | CXIVA_RS03425 | -
N-(5-Phospho-beta-D-ribosyl)anthranilate ketol-isomerase | N-5-phosphoribosyl-anthranilate -> 1-(2-carboxyphenylamino)-1-deoxyribulose 5-phosphate | cytosol | 5.3.1.24 | - | -
1-(2-Carboxyphenylamino)-1-deoxy-D-ribulose-5-phosphate carboxy-lyase(cyclizing) | H+ + 1-(2-carboxyphenylamino)-1-deoxyribulose 5-phosphate -> H2O + CO2 + Indoleglycerol phosphate | cytosol | 4.1.1.48 | CXIVA_RS11085 | -
(1S,2R)-1-C-(indol-3-yl)glycerol 3-phosphate D-glyceraldehyde-3-phosphate-lyase | Indoleglycerol phosphate <-> Glyceraldehyde3-phosphate + indol | cytosol | 4.1.2.8, 4.2.1.20 | CXIVA_RS11090 and CXIVA_RS11095 | -
L-serine hydro-lyase (adding indole; L-tryptophan-forming) | L-Serine + indol -> H2O + L-Tryptophan | cytosol | 4.2.1.122, 4.2.1.20 | CXIVA_RS11090 and CXIVA_RS11095 | -
chorismate pyruvate-lyase (amino-accepting; anthranilate-forming) | NH3 + Chorismate -> H2O + Pyruvate + H+ + Anthranilate | cytosol | 4.1.3.27 | CXIVA_RS11080 and CXIVA_RS11075 | -
Chorismate pyruvatemutase | Chorismate -> Prephenate | cytosol | 5.4.99.5 | - | -
Prephenate:NAD+ oxidoreductase(decarboxylating) | NAD + Prephenate -> NADH + CO2 + p-hydroxyphenylpyruvate | cytosol | 1.3.1.12 | CXIVA_RS11965 | -
Prephenate:NADP+ oxidoreductase(decarboxylating) | NADP + Prephenate -> NADPH + CO2 + p-hydroxyphenylpyruvate | cytosol | 1.3.1.13 | CXIVA_RS11965 | -
prephenate hydro-lyase (decarboxylating; phenylpyruvate-forming) | H+ + Prephenate -> H2O + CO2 + Phenylpyruvate | cytosol | 4.2.1.51, 4.2.1.91 | CXIVA_RS10265 | -
L-arogenate:2-oxoglutarate aminotransferase | Oxaloacetate + Pretyrosine <-> L-Aspartate + Prephenate | cytosol | 2.6.1.57, 2.6.1.78 | CXIVA_RS04480 | -
Shikimate:NADP+ 3-oxidoreductase | NADP + Shikimate <-> NADPH + H+ + 3-Dehydroshikimate | cytosol | 1.1.1.25, 1.1.1.282 | CXIVA_RS12255 | -
Phosphoenolpyruvate:D-erythrose-4-phosphate C-(1-carboxyvinyl)transferase (phosphate hydrolysing, 2-carboxy-2-oxoethyl-forming) | H2O + Phosphoenolpyruvate + D-Erythrose4-phosphate -> Phosphate + DAHP | cytosol | 2.5.1.54, 4.1.2.15 | CXIVA_RS12260 and CXIVA_RS11960 and CXIVA_RS06315 | -
2-Dehydro-3-deoxy-D-arabino-heptonate 7-phosphate phosphate-lyase (cyclyzing) | DAHP -> Phosphate + 5-Dehydroquinate | cytosol | 4.2.3.4 | CXIVA_RS08875 | -
3-Dehydroquinate hydro-lyase | 5-Dehydroquinate -> H2O + 3-Dehydroshikimate | cytosol | 4.2.1.10 | CXIVA_RS12250 | -

Subsystem: Phenylalanine, tyrosine and tryptophan biosynthesis